Cardiolipin Biosynthesis CL(a-13:0/a-13:0/i-12:0/i-22:0)[rac] (SMP0356280)

Organism: Homo sapiens
Category: Metabolite Pathway / Metabolic

Summary:
Cardiolipin (CL) is an important component of the inner mitochondrial membrane where it constitutes about 20% of the total lipid composition. It is essential for the optimal function of numerous enzymes that are involved in mitochondrial energy metabolism (Wikipedia). Cardiolipin biosynthesis occurs mainly in the mitochondria, but there also exists an alternative synthesis route for CDP-diacylglycerol that takes place in the endoplasmic reticulum. This second route may supplement this pathway. All membrane-localized enzymes are coloured dark green in the image. First, dihydroxyacetone phosphate (or glycerone phosphate) from glycolysis is used by the cytosolic enzyme glycerol-3-phosphate dehydrogenase [NAD(+)] to synthesize sn-glycerol 3-phosphate. Second, the mitochondrial outer membrane enzyme glycerol-3-phosphate acyltransferase esterifies an acyl-group to the sn-1 position of sn-glycerol 3-phosphate to form 1-acyl-sn-glycerol 3-phosphate (lysophosphatidic acid or LPA). Third, the enzyme 1-acyl-sn-glycerol-3-phosphate acyltransferase converts LPA into phosphatidic acid (PA or 1,2-diacyl-sn-glycerol 3-phosphate) by esterifying an acyl-group to the sn-2 position of the glycerol backbone. PA is then transferred to the inner mitochondrial membrane to continue cardiolipin synthesis. Fourth, magnesium-dependent phosphatidate cytidylyltransferase catalyzes the conversion of PA into CDP-diacylglycerol. Fifth, CDP-diacylglycerol--glycerol-3-phosphate 3-phosphatidyltransferase synthesizes phosphatidylglycerophosphate (PGP). Sixth, phosphatidylglycerophosphatase and protein-tyrosine phosphatase dephosphorylates PGP to form phosphatidylglycerol (PG). Last, cardiolipin synthase catalyzes the synthesis of cardiolipin by transferring a phosphatidyl group from a second CDP-diacylglycerol to PG. It requires a divalent metal cation cofactor.

Reactions among these elements:
1. Dihydroxyacetone phosphate + NADH => Glycerol 3-phosphate + NAD; enzyme: Glycerol-3-phosphate dehydrogenase [NAD(+)], cytoplasmic (GPD1)
2. Anteisotridecanoyl-CoA + Glycerol 3-phosphate => Coenzyme A + LysoPA(a-13:0/0:0); enzyme: Glycerol-3-phosphate acyltransferase (GPAM)
3. LysoPA(a-13:0/0:0) + Anteisotridecanoyl-CoA => PA(a-13:0/a-13:0) + Coenzyme A; enzyme: 1-Acyl-sn-glycerol-3-phosphate acyltransferase epsilon (AGPAT5)
4. Cytidine triphosphate + PA(a-13:0/a-13:0) => Pyrophosphate + CDP-DG(a-13:0/a-13:0); enzyme: Phosphatidate cytidylyltransferase 2 (CDS2)
5. CDP-DG(a-13:0/a-13:0) + Glycerol 3-phosphate => PGP(a-13:0/a-13:0) + Cytidine monophosphate; enzyme: CDP-diacylglycerol--glycerol-3-phosphate 3-phosphatidyltransferase, mitochondrial (PGS1)

Proteins:
Glycerol-3-phosphate dehydrogenase [NAD(+)], cytoplasmic (GPD1, P21695); 1-Acyl-sn-glycerol-3-phosphate acyltransferase epsilon (AGPAT5, Q9NUQ2); Phosphatidate cytidylyltransferase 2 (CDS2, O95674); CDP-diacylglycerol--glycerol-3-phosphate 3-phosphatidyltransferase, mitochondrial (PGS1, Q32NB8); Phosphatidylglycerophosphatase and protein-tyrosine phosphatase 1 (PTPMT1, Q8WUK0); Cardiolipin synthase (CRLS1, Q9UJA2); Glycerol-3-phosphate acyltransferase

Genes in the diagram:
GPAM

Metabolites:
Anteisotridecanoyl-CoA; CDP-DG(a-13:0/a-13:0); CDP-DG(i-12:0/i-22:0); Coenzyme A; Cytidine monophosphate; Cytidine triphosphate; Dihydroxyacetone phosphate; Glycerol 3-phosphate; Hydrogen Ion; LysoPA(a-13:0/0:0); NAD; NADH; PA(a-13:0/a-13:0); PG(16:0/16:0); PGP(a-13:0/a-13:0); Phosphate; Pyrophosphate; Water

References:
PMID 16678169, PMID 21173190, PMID 22409430, PMID 16460752, PMID 24549054, PMID 7772607, PMID 14702039, PMID 17974005